De Novo Triacylglycerol Biosynthesis TG(19:0/i-21:0/i-14:0) (SMP0109034, PW110077)

Organism: Bos taurus
Category: Metabolite Pathway / Metabolic
Propagated by homology from SMP0033533

Reactions:
1. NADH + Dihydroxyacetone phosphate + Hydrogen Ion => NAD + Glycerol 3-phosphate; catalyst: Glycerol-3-phosphate dehydrogenase [NAD(+)], cytoplasmic (GPD1)
2. Nonadecanoyl-CoA + Glycerol 3-phosphate => Coenzyme A + LPA(19:0/0:0); catalyst: Dihydroxyacetone phosphate acyltransferase (GNPAT)
3. Transport: LPA(19:0/0:0) [Mitochondrial Outer Membrane] => LPA(19:0/0:0) [Endoplasmic Reticulum Membrane]
4. Isoheneicosanoyl-CoA + LPA(19:0/0:0) => Coenzyme A + PA(19:0/i-21:0); catalyst: 1-acyl-sn-glycerol-3-phosphate acyltransferase alpha (AGPAT1)
5. Water + PA(19:0/i-21:0) => DG(19:0/i-21:0/0:0) + Phosphate; catalyst: Lipin 1 (LPIN1)
6. DG(19:0/i-21:0/0:0) + Isotetradecanoyl-CoA => Coenzyme A + TG(19:0/i-21:0/i-14:0); catalyst: Diacylglycerol O-acyltransferase 1 (DGAT1)

Linked pathways:
Glycolysis via Dihydroxyacetone phosphate

Proteins:
Glycerol-3-phosphate dehydrogenase [NAD(+)], cytoplasmic (GPD1, Q5EA88); Dihydroxyacetone phosphate acyltransferase (GNPAT, A4IF87); Lipin 1 (LPIN1, E1BPE8); Diacylglycerol O-acyltransferase 1 (DGAT1, Q8MK44); 1-acyl-sn-glycerol-3-phosphate acyltransferase alpha (AGPAT1, Q95JH2)

Metabolites:
Coenzyme A; DG(19:0/i-21:0/0:0); Dihydroxyacetone phosphate; Glycerol 3-phosphate; Hydrogen Ion; Isoheneicosanoyl-CoA; Isotetradecanoyl-CoA; LPA(19:0/0:0); NAD; NADH; Nonadecanoyl-CoA; PA(19:0/i-21:0); Phosphate; TG(19:0/i-21:0/i-14:0); Water

Description:
A triglyceride (TG, triacylglycerol, TAG, or triacylglyceride) is an ester derived from glycerol and three fatty acids. Triglycerides are the main constituents of body fat in humans and other animals, as well as vegetable fat. They are also present in the blood to enable the bidirectional transference of adipose fat and blood glucose from the liver, and are a major component of human skin oils (Wikipedia). De novo biosynthesis of triglycerides is also known as the phosphatidic acid pathway, and it is mainly associated with the liver and adipose tissue. All membrane-localized enzymes are coloured dark green in the image. First, dihydroxyacetone phosphate (or glycerone phosphate) from glycolysis is used by the cytosolic enzyme glycerol-3-phosphate dehydrogenase [NAD(+)] to synthesize sn-glycerol 3-phosphate. Second, the mitochondrial outer membrane enzyme glycerol-3-phosphate acyltransferase esterifies an acyl-group to the sn-1 position of sn-glycerol 3-phosphate to form 1-acyl-sn-glycerol 3-phosphate (lysophosphatidic acid or LPA). The next three steps are localized to the endoplasmic reticulum membrane. The enzyme 1-acyl-sn-glycerol-3-phosphate acyltransferase converts LPA into phosphatidic acid (1,2-diacyl-sn-glycerol 3-phosphate) by esterifying an acyl-group to the sn-2 position of the glycerol backbone. Next, magnesium-dependent phosphatidate phosphatase catalyzes the conversion of phosphatidic acid into diacylglycerol. Last, the enzyme diacylglycerol O-acyltransferase synthesizes triacylglycerol from diacylglycerol and a fatty acyl-CoA.

References:
PMID 8944226, PMID 16305752, PMID 11860120, PMID 19393038, PMID 11827942, PMID 12077321